NP_bin_17_pep (JianfengLiu1/Biohydrogen_GEMs_iMeta): Carbohydrates and related molecules
Organism: an organism or community that the file does not name
4 reactions and 3 genes.
The model file names no subsystems; reactions are grouped by the subsystem or pathway that their identifiers have in BiGG, VMH, KEGG or MetaCyc, so a group may be only a fragment of its pathway.

1. Aldehyde dehydrogenase  aminoacetaldehyde  NAD
   Aminoacetaldehyde C2H5NO + H2O + NAD+ → Glycine + 2 H+ + NADH  (cytosol)

2. Arabinose reductase, EC 1.1.1.2, 1.1.1.21
   L-Arabinose + H+ + NADPH ⇌ L Arabinitol + NADP+  (cytosol)
   Genes: NP_bin_17_GM000603

3. Beta glucosidase  cellobiose, EC 3.2.1.21, 3.2.1.74
   Cellobiose + H2O → 2 D-Glucose  (extracellular space)
   Genes: NP_bin_17_GM001723

4. Alpha N arabinofuranosidase
   Alpha L Arabinan + 3 H2O → 3 L-Arabinose  (extracellular space)
   Genes: NP_bin_17_GM000037

Genes: NP_bin_17_GM000603, NP_bin_17_GM001723, NP_bin_17_GM000037